Pathway: Biosynthesis of secondary metabolites - Pyxidicoccus parkwayensis (part 1 of 2)
KEGG pathway ppak01110
Organism: Pyxidicoccus parkwayensis (Prokaryotes > Bacteria > Myxococcota > Pyxidicoccus)
The steps and any description are KEGG's general ones. This genome's genes are matched to them by orthology.
Only part of this genome's gene assignments is listed here.
Class: Pathway map

Heme biosynthesis, plants and bacteria, glutamate => heme (module M00121, complete in this genome):
1. L-Glutamate <=> L-Glutamyl-tRNA(Glu). tRNA(Glu) + L-Glutamate + ATP <=> L-Glutamyl-tRNA(Glu) + Diphosphate + AMP (R05578, EC 6.1.1.17). Catalysed by glutamyl-tRNA synthetase: JY651_24065, gluQRS (JY651_32370).
2. L-Glutamyl-tRNA(Glu) <=> (S)-4-Amino-5-oxopentanoate. Reaction R04109.
3. (S)-4-Amino-5-oxopentanoate <=> 5-Aminolevulinate. 5-Aminolevulinate <=> (S)-4-Amino-5-oxopentanoate (R02272, EC 5.4.3.8). Catalysed by glutamate-1-semialdehyde 2,1-aminomutase: hemL (JY651_37960).
4. 5-Aminolevulinate <=> Porphobilinogen. 2 5-Aminolevulinate <=> Porphobilinogen + 2 H2O (R00036, EC 4.2.1.24). Catalysed by porphobilinogen synthase: hemB (JY651_12220).
5. Porphobilinogen <=> Hydroxymethylbilane. 4 Porphobilinogen + H2O <=> Hydroxymethylbilane + 4 Ammonia (R00084, EC 2.5.1.61). Catalysed by hydroxymethylbilane synthase: hemC (JY651_24170).
6. Hydroxymethylbilane <=> Uroporphyrinogen III. Reaction R03165.
7. Uroporphyrinogen III <=> Coproporphyrinogen III. Uroporphyrinogen III <=> Coproporphyrinogen III + 4 CO2 (R03197, EC 4.1.1.37). Catalysed by uroporphyrinogen decarboxylase: hemE (JY651_04570).
8. Coproporphyrinogen III <=> Protoporphyrinogen IX. Coproporphyrinogen III + Oxygen <=> Protoporphyrinogen IX + 2 CO2 + 2 H2O (R03220, EC 1.3.3.3). Catalysed by coproporphyrinogen III oxidase: hemF (JY651_46405).
9. Protoporphyrinogen IX <=> Protoporphyrin. Protoporphyrinogen IX + 3 Oxygen <=> Protoporphyrin + 3 Hydrogen peroxide (R03222, EC 1.3.3.4). Catalysed by protoporphyrinogen/coproporphyrinogen III oxidase: hemG (JY651_32310).
10. Protoporphyrin <=> Heme. Protoporphyrin + Fe2+ <=> Heme + 2 H+ (R00310, EC 4.98.1.1). Catalysed by protoporphyrin/coproporphyrin ferrochelatase: hemH (JY651_30670).

Glyoxylate cycle (module M00012, complete in this genome):
1. Acetyl-CoA + Oxaloacetate <=> Citrate. Citrate + CoA <=> Acetyl-CoA + H2O + Oxaloacetate (R00351, EC 2.3.3.1). Catalysed by citrate synthase: JY651_14580.
2. Citrate <=> cis-Aconitate. Citrate <=> cis-Aconitate + H2O (R01325, EC 4.2.1.3). Catalysed by aconitate hydratase A / 2-methylisocitrate dehydratase: acnA (JY651_31845).
3. cis-Aconitate <=> Isocitrate. Isocitrate <=> cis-Aconitate + H2O (R01900, EC 4.2.1.3). Catalysed by aconitate hydratase A / 2-methylisocitrate dehydratase: acnA.
4. Isocitrate <=> Glyoxylate. Isocitrate <=> Succinate + Glyoxylate (R00479, EC 4.1.3.1). Catalysed by isocitrate/methylisocitrate lyase: aceA (JY651_49105).
5. Acetyl-CoA + Glyoxylate <=> (S)-Malate. (S)-Malate + CoA <=> Acetyl-CoA + H2O + Glyoxylate (R00472, EC 2.3.3.9). Catalysed by malate synthase: aceB (JY651_49110).
6. (S)-Malate <=> Oxaloacetate. (S)-Malate + NAD+ <=> Oxaloacetate + NADH + H+ (R00342, EC 1.1.1.37). Catalysed by malate dehydrogenase: mdh (JY651_16880).

Lycopene biosynthesis, geranylgeranyl-PP => lycopene (module M00097, complete in this genome):
1. Geranylgeranyl diphosphate <=> Prephytoene diphosphate. 2 Geranylgeranyl diphosphate <=> Diphosphate + Prephytoene diphosphate (R02065, EC 2.5.1.32). Catalysed by 15-cis-phytoene synthase: JY651_34690.
2. Prephytoene diphosphate <=> 15-cis-Phytoene. Prephytoene diphosphate <=> Diphosphate + 15-cis-Phytoene (R04218, EC 2.5.1.32). Catalysed by 15-cis-phytoene synthase: JY651_34690.
3. 15-cis-Phytoene <=> 15,9'-dicis-Phytofluene. Reaction R09653.
4. 15,9'-dicis-Phytofluene <=> 9,15,9'-tricis-zeta-Carotene. Reaction R09654.
5. 9,15,9'-tricis-zeta-Carotene <=> 9,9'-dicis-zeta-Carotene. Reaction R09655.
6. 9,9'-dicis-zeta-Carotene <=> 7,9,9'-tricis-Neurosporene. Reaction R09656.
7. 7,9,9'-tricis-Neurosporene <=> 7,9,7',9'-tetracis-Lycopene. Reaction R09658.
8. 7,9,7',9'-tetracis-Lycopene <=> Lycopene. Reaction R07512.
9. From the product of step 2: 15-cis-Phytoene <=> all-trans-Phytofluene. 15-cis-Phytoene + Acceptor <=> all-trans-Phytofluene + Reduced acceptor (R09692, EC 1.3.99.28, 1.3.99.29, 1.3.99.31). Catalysed by phytoene desaturase: crtI (JY651_12675), crtI (JY651_34695), crtI (JY651_44985).
10. all-trans-Phytofluene <=> all-trans-zeta-Carotene. all-trans-Phytofluene + Acceptor <=> all-trans-zeta-Carotene + Reduced acceptor (R04787, EC 1.3.99.28, 1.3.99.29, 1.3.99.31). Catalysed by phytoene desaturase: crtI.
11. all-trans-zeta-Carotene <=> all-trans-Neurosporene. all-trans-zeta-Carotene + Reduced acceptor + Oxygen <=> all-trans-Neurosporene + 2 H2O + Acceptor (R04798, EC 1.3.99.26, 1.3.99.28, 1.3.99.31). Catalysed by phytoene desaturase: crtI.
12. all-trans-Neurosporene <=> Lycopene. all-trans-Neurosporene + Reduced acceptor + Oxygen <=> Lycopene + Acceptor + 2 H2O (R04800, EC 1.3.99.26, 1.3.99.31). Catalysed by phytoene desaturase: crtI.

Trehalose biosynthesis, D-glucose-1P => trehalose (module M00565, complete in this genome):
1. D-Glucose 1-phosphate <=> ADP-glucose. ATP + D-Glucose 1-phosphate <=> Diphosphate + ADP-glucose (R00948, EC 2.7.7.27). Catalysed by glucose-1-phosphate adenylyltransferase: glgC (JY651_30735), glgC (JY651_47210).
2. ADP-glucose <=> Amylose. ADP-glucose + Amylose <=> ADP + Amylose (R02421, EC 2.4.1.21). Catalysed by starch synthase: glgA (JY651_32295).
3. Amylose <=> Starch (R02110, EC 2.4.1.18). Catalysed by 1,4-alpha-glucan branching enzyme: JY651_04690, glgB (JY651_15840), JY651_27000; 1,4-alpha-glucan branching enzyme: JY651_21735.
4. Starch <=> Maltodextrin. Reaction R11261.
5. Maltodextrin <=> 1-alpha-D-[(1->4)-alpha-D-Glucosyl](n-1)-alpha-D-glucopyranoside (R01824, EC 5.4.99.15). Catalysed by (1->4)-alpha-D-glucan 1-alpha-D-glucosylmutase: treY (JY651_30690).
6. 1-alpha-D-[(1->4)-alpha-D-Glucosyl](n-1)-alpha-D-glucopyranoside <=> alpha,alpha-Trehalose. 1-alpha-D-[(1->4)-alpha-D-Glucosyl](n-1)-alpha-D-glucopyranoside + H2O <=> alpha,alpha-Trehalose + Maltodextrin (R11256, EC 3.2.1.141). Catalysed by maltooligosyltrehalose trehalohydrolase: treZ (JY651_37090).

Cysteine biosynthesis, serine => cysteine (module M00021, complete in this genome):
1. L-Serine <=> O-Acetyl-L-serine. L-Serine + Acetyl-CoA <=> O-Acetyl-L-serine + CoA (R00586, EC 2.3.1.30). Catalysed by serine O-acetyltransferase: JY651_19575.
2. O-Acetyl-L-serine + Hydrogen sulfide <=> L-Cysteine. O-Acetyl-L-serine + Hydrogen sulfide <=> L-Cysteine + Acetate (R00897, EC 2.5.1.47). Catalysed by cysteine synthase: JY651_34090.

dTDP-L-Rha biosynthesis, Glc-1P => dTDP-L-Rha (module M00793, complete in this genome):
1. D-Glucose 1-phosphate <=> dTDP-glucose. dTTP + D-Glucose 1-phosphate <=> Diphosphate + dTDP-glucose (R02328, EC 2.7.7.24). Catalysed by glucose-1-phosphate thymidylyltransferase: rfbA (JY651_09215).
2. dTDP-glucose <=> dTDP-4-oxo-6-deoxy-D-glucose. Reaction R06513.
3. dTDP-4-oxo-6-deoxy-D-glucose <=> dTDP-4-dehydro-beta-L-rhamnose (R06514, EC 5.1.3.13). Catalysed by dTDP-4-dehydrorhamnose 3,5-epimerase: rfbC (JY651_09220).
4. dTDP-4-dehydro-beta-L-rhamnose <=> dTDP-L-rhamnose. Reaction R02777.

Menaquinone biosynthesis, chorismate (+ polyprenyl-PP) => menaquinol (module M00116, partly present):
1. Chorismate <=> Isochorismate (R01717, EC 5.4.4.2). Catalysed by menaquinone-specific isochorismate synthase: JY651_16940.
2. Isochorismate <=> 2-Succinyl-5-enolpyruvyl-6-hydroxy-3-cyclohexene-1-carboxylate. Isochorismate + 2-Oxoglutarate <=> 2-Succinyl-5-enolpyruvyl-6-hydroxy-3-cyclohexene-1-carboxylate + CO2 (R08165, EC 2.2.1.9). Catalysed by 2-succinyl-5-enolpyruvyl-6-hydroxy-3-cyclohexene-1-carboxylate synthase: menD (JY651_16935).
3. 2-Succinyl-5-enolpyruvyl-6-hydroxy-3-cyclohexene-1-carboxylate <=> (1R,6R)-6-Hydroxy-2-succinylcyclohexa-2,4-diene-1-carboxylate. 2-Succinyl-5-enolpyruvyl-6-hydroxy-3-cyclohexene-1-carboxylate <=> (1R,6R)-6-Hydroxy-2-succinylcyclohexa-2,4-diene-1-carboxylate + Pyruvate (R08166, EC 4.2.99.20). Catalysed by 2-succinyl-6-hydroxy-2,4-cyclohexadiene-1-carboxylate synthase: menH (JY651_16930).
4. (1R,6R)-6-Hydroxy-2-succinylcyclohexa-2,4-diene-1-carboxylate <=> 2-Succinylbenzoate. 2-Succinylbenzoate + H2O <=> (1R,6R)-6-Hydroxy-2-succinylcyclohexa-2,4-diene-1-carboxylate (R04031, EC 4.2.1.113). Catalysed by o-succinylbenzoate synthase: menC (JY651_16920).
5. 2-Succinylbenzoate <=> 2-Succinylbenzoyl-CoA. ATP + 2-Succinylbenzoate + CoA <=> AMP + Diphosphate + 2-Succinylbenzoyl-CoA (R04030, EC 6.2.1.26). Catalysed by o-succinylbenzoate---CoA ligase: menE (JY651_16915).
6. 2-Succinylbenzoyl-CoA <=> 1,4-Dihydroxy-2-naphthoyl-CoA. 2-Succinylbenzoyl-CoA <=> 1,4-Dihydroxy-2-naphthoyl-CoA + H2O (R07263, EC 4.1.3.36). Catalysed by naphthoate synthase: JY651_20620.
7. 1,4-Dihydroxy-2-naphthoyl-CoA <=> 1,4-Dihydroxy-2-naphthoate. Reaction R07262.
8. 1,4-Dihydroxy-2-naphthoate + all-trans-Polyprenyl diphosphate <=> Demethylmenaquinol. Reaction R10757.
9. Demethylmenaquinol <=> Menaquinol. Demethylmenaquinol + S-Adenosyl-L-methionine <=> Menaquinol + S-Adenosyl-L-homocysteine (R09736, EC 2.1.1.163). Catalysed by demethylmenaquinone methyltransferase / 2-methoxy-6-polyprenyl-1,4-benzoquinol methylase: ubiE (JY651_16950).

Threonine biosynthesis, aspartate => homoserine => threonine (module M00018, partly present):
1. L-Aspartate <=> 4-Phospho-L-aspartate. ATP + L-Aspartate <=> ADP + 4-Phospho-L-aspartate (R00480, EC 2.7.2.4). Catalysed by aspartate kinase: JY651_17395; bifunctional aspartokinase / homoserine dehydrogenase 1: thrA (JY651_26625), thrA (JY651_34210).
2. 4-Phospho-L-aspartate <=> L-Aspartate 4-semialdehyde. Reaction R02291.
3. L-Aspartate 4-semialdehyde <=> L-Homoserine. L-Homoserine + NAD+ <=> L-Aspartate 4-semialdehyde + NADH + H+ (R01773, EC 1.1.1.3). Catalysed by bifunctional aspartokinase / homoserine dehydrogenase 1: thrA. Alternatively: L-Homoserine + NADP+ <=> L-Aspartate 4-semialdehyde + NADPH + H+ (R01775, EC 1.1.1.3). Catalysed by bifunctional aspartokinase / homoserine dehydrogenase 1: thrA.
4. L-Homoserine <=> O-Phospho-L-homoserine. Reaction R01771.
5. O-Phospho-L-homoserine <=> L-Threonine. O-Phospho-L-homoserine + H2O <=> L-Threonine + Orthophosphate (R01466, EC 4.2.3.1). Catalysed by threonine synthase: JY651_05350.

C10-C20 isoprenoid biosynthesis, bacteria (module M00364, partly present):
1. Dimethylallyl diphosphate + Isopentenyl diphosphate <=> Geranyl diphosphate. Dimethylallyl diphosphate + Isopentenyl diphosphate <=> Diphosphate + Geranyl diphosphate (R01658, EC 2.5.1.1). Catalysed by geranylgeranyl diphosphate synthase, type II: JY651_00225, JY651_45775.
2. Geranyl diphosphate + Isopentenyl diphosphate <=> trans,trans-Farnesyl diphosphate. Geranyl diphosphate + Isopentenyl diphosphate <=> Diphosphate + trans,trans-Farnesyl diphosphate (R02003, EC 2.5.1.10). Catalysed by geranylgeranyl diphosphate synthase, type II: JY651_00225, JY651_45775.
3. trans,trans-Farnesyl diphosphate + Isopentenyl diphosphate <=> Geranylgeranyl diphosphate. trans,trans-Farnesyl diphosphate + Isopentenyl diphosphate <=> Diphosphate + Geranylgeranyl diphosphate (R02061, EC 2.5.1.29). Catalysed by geranylgeranyl diphosphate synthase, type II: JY651_00225, JY651_45775.

Ornithine-ammonia cycle (module M00978, partly present):
1. Ammonia <=> L-Glutamine. Reaction R00253.
2. L-Glutamine <=> Carbamoyl phosphate. 2 ATP + L-Glutamine + HCO3- + H2O <=> 2 ADP + Orthophosphate + L-Glutamate + Carbamoyl phosphate (R00575, EC 6.3.5.5). Catalysed by carbamoyl-phosphate synthase large subunit: JY651_07415; carbamoyl-phosphate synthase small subunit: carA (JY651_17010).
3. Carbamoyl phosphate <=> L-Citrulline. Reaction R01398.
4. L-Citrulline <=> N-(L-Arginino)succinate. ATP + L-Citrulline + L-Aspartate <=> AMP + Diphosphate + N-(L-Arginino)succinate (R01954, EC 6.3.4.5). Catalysed by argininosuccinate synthase: argG (JY651_06065).
5. N-(L-Arginino)succinate <=> L-Arginine. N-(L-Arginino)succinate <=> Fumarate + L-Arginine (R01086, EC 4.3.2.1). Catalysed by argininosuccinate lyase: argH (JY651_06070).
6. L-Arginine <=> CO2 + Ammonia. Reaction R13308.

Zeaxanthin biosynthesis, lycopene => beta-carotene => zeaxanthin (module M01045, partly present):
1. Lycopene <=> gamma-Carotene (R05341, EC 5.5.1.19). Catalysed by lycopene cyclase CruA: JY651_07495.
2. gamma-Carotene <=> beta-Carotene (R03824, EC 5.5.1.19). Catalysed by lycopene cyclase CruA: JY651_07495.
3. beta-Carotene <=> beta-Cryptoxanthin. Reaction R07558.
4. beta-Cryptoxanthin <=> Zeaxanthin. Reaction R07559.

Further reactions:
- Acetyl-CoA <=> Acetoacetyl-CoA. 2 Acetyl-CoA <=> CoA + Acetoacetyl-CoA (R00238, EC 2.3.1.9). Catalysed by acetyl-CoA C-acetyltransferase: JY651_40625.
- (R)-Mevalonate <=> (R)-5-Phosphomevalonate. ATP + (R)-Mevalonate <=> ADP + (R)-5-Phosphomevalonate (R02245, EC 2.7.1.36). Catalysed by mevalonate kinase: mvk (JY651_06550).
- Pyruvate <=> (S)-2-Acetolactate. (S)-2-Acetolactate + CO2 <=> 2 Pyruvate (R00226, EC 2.2.1.6). Catalysed by acetolactate synthase I/II/III large subunit: JY651_22750.
- 2-Oxobutanoate <=> (S)-2-Aceto-2-hydroxybutanoate. Pyruvate + 2-Oxobutanoate <=> (S)-2-Aceto-2-hydroxybutanoate + CO2 (R08648, EC 2.2.1.6). Catalysed by acetolactate synthase I/II/III large subunit: JY651_22750.
- N-(5'-Phospho-D-1'-ribulosylformimino)-5-amino-1-(5''-phospho-D-ribosyl)-4-imidazolecarboxamide <=> D-erythro-1-(Imidazol-4-yl)glycerol 3-phosphate. N-(5'-Phospho-D-1'-ribulosylformimino)-5-amino-1-(5''-phospho-D-ribosyl)-4-imidazolecarboxamide + L-Glutamine <=> D-erythro-1-(Imidazol-4-yl)glycerol 3-phosphate + 1-(5'-Phosphoribosyl)-5-amino-4-imidazolecarboxamide + L-Glutamate (R04558, EC 4.3.2.10). Catalysed by imidazole glycerol-phosphate synthase subunit HisF: hisF (JY651_11310); imidazole glycerol-phosphate synthase subunit HisH: hisH (JY651_11295).
- L-Histidinol phosphate <=> L-Histidinol. L-Histidinol phosphate + H2O <=> L-Histidinol + Orthophosphate (R03013, EC 3.1.3.15). Catalysed by histidinol-phosphatase: hisN (JY651_11315).
- L-Histidinol <=> L-Histidinal. L-Histidinol + NAD+ <=> L-Histidinal + NADH + H+ (R03012, EC 1.1.1.23). Catalysed by histidinol dehydrogenase: hisD (JY651_11285).
- L-Histidinal <=> L-Histidine. L-Histidinal + H2O + NAD+ <=> L-Histidine + NADH + H+ (R01163, EC 1.1.1.23). Catalysed by histidinol dehydrogenase: hisD.
- Glyoxylate + L-Glutamate <=> 2-Oxoglutarate + Glycine. Glycine + 2-Oxoglutarate <=> Glyoxylate + L-Glutamate (R00372, EC 2.6.1.-). Catalysed by 2-aminoadipate transaminase: JY651_39395.
- Glycine <=> Ammonia. Glycine + Tetrahydrofolate + NAD+ <=> 5,10-Methylenetetrahydrofolate + Ammonia + CO2 + NADH + H+ (R01221, EC 1.4.1.27). Catalysed by glycine cleavage system P protein (glycine dehydrogenase): gcvP (JY651_21460); dihydrolipoyl dehydrogenase: lpdA (JY651_11340); glycine cleavage system T protein (aminomethyltransferase): gcvT (JY651_21470); glycine cleavage system H protein: gcvH (JY651_21465).
- GTP <=> 2,5-Diamino-6-(5-phospho-D-ribosylamino)pyrimidin-4(3H)-one. GTP + 4 H2O <=> Formate + 2,5-Diamino-6-(5-phospho-D-ribosylamino)pyrimidin-4(3H)-one + 2 Orthophosphate (R00425, EC 3.5.4.25). Catalysed by GTP cyclohydrolase II: ribA (JY651_11375); 3,4-dihydroxy 2-butanone 4-phosphate synthase / GTP cyclohydrolase II: ribB (JY651_18645).
- 2,5-Diamino-6-(5-phospho-D-ribosylamino)pyrimidin-4(3H)-one <=> 5-Amino-6-(5'-phosphoribosylamino)uracil. 2,5-Diamino-6-(5-phospho-D-ribosylamino)pyrimidin-4(3H)-one + H2O <=> 5-Amino-6-(5'-phosphoribosylamino)uracil + Ammonia (R03459, EC 3.5.4.26). Catalysed by diaminohydroxyphosphoribosylaminopyrimidine deaminase / 5-amino-6-(5-phosphoribosylamino)uracil reductase: ribD (JY651_08290).
- 5-Amino-6-(5'-phosphoribosylamino)uracil <=> 5-Amino-6-(5'-phospho-D-ribitylamino)uracil. 5-Amino-6-(5'-phospho-D-ribitylamino)uracil + NADP+ <=> 5-Amino-6-(5'-phosphoribosylamino)uracil + NADPH + H+ (R03458, EC 1.1.1.193). Catalysed by diaminohydroxyphosphoribosylaminopyrimidine deaminase / 5-amino-6-(5-phosphoribosylamino)uracil reductase: ribD.
- D-Ribulose 5-phosphate <=> L-3,4-Dihydroxybutan-2-one 4-phosphate. D-Ribulose 5-phosphate <=> L-3,4-Dihydroxybutan-2-one 4-phosphate + Formate (R07281, EC 4.1.99.12). Catalysed by 3,4-dihydroxy 2-butanone 4-phosphate synthase / GTP cyclohydrolase II: ribB.
- 2-Methoxy-6-all-trans-polyprenyl-1,4-benzoquinol <=> 5-Methoxy-2-methyl-3-(all-trans-polyprenyl)benzene-1,4-diol. S-Adenosyl-L-methionine + 2-Methoxy-6-all-trans-polyprenyl-1,4-benzoquinol <=> S-Adenosyl-L-homocysteine + 5-Methoxy-2-methyl-3-(all-trans-polyprenyl)benzene-1,4-diol (R09737, EC 2.1.1.201). Catalysed by demethylmenaquinone methyltransferase / 2-methoxy-6-polyprenyl-1,4-benzoquinol methylase: ubiE.
- Uroporphyrinogen III <=> Precorrin 2. 2 S-Adenosyl-L-methionine + Uroporphyrinogen III <=> 2 S-Adenosyl-L-homocysteine + Precorrin 2 (R03194, EC 2.1.1.107). Catalysed by uroporphyrin-III C-methyltransferase: cobA (JY651_26075).
- Anthraniloyl-CoA <=> 2-Methylquinolin-4-ol. Anthraniloyl-CoA + 2 Malonyl-CoA <=> 2-Methylquinolin-4-ol + 3 CO2 + 3 CoA (R12049, EC 2.3.1.-). Catalysed by acyl carrier protein: JY651_32520.
- LL-2,6-Diaminoheptanedioate <=> meso-2,6-Diaminoheptanedioate (R02735, EC 5.1.1.7). Catalysed by diaminopimelate epimerase: dapF (JY651_06400).
- Phosphoenolpyruvate + D-Erythrose 4-phosphate <=> 2-Dehydro-3-deoxy-D-arabino-heptonate 7-phosphate. Phosphoenolpyruvate + D-Erythrose 4-phosphate + H2O <=> 2-Dehydro-3-deoxy-D-arabino-heptonate 7-phosphate + Orthophosphate (R01826, EC 2.5.1.54). Catalysed by 3-deoxy-7-phosphoheptulonate synthase: aroF (JY651_16945).
- 5-O-(1-Carboxyvinyl)-3-phosphoshikimate <=> Chorismate. 5-O-(1-Carboxyvinyl)-3-phosphoshikimate <=> Chorismate + Orthophosphate (R01714, EC 4.2.3.5). Catalysed by chorismate synthase: aroC (JY651_16965).
- (R)-5-Diphosphomevalonate <=> Isopentenyl diphosphate. ATP + (R)-5-Diphosphomevalonate <=> ADP + Orthophosphate + Isopentenyl diphosphate + CO2 (R01121, EC 4.1.1.33). Catalysed by diphosphomevalonate decarboxylase: mvaD (JY651_06555).
- 1-(2-Carboxyphenylamino)-1-deoxy-D-ribulose 5-phosphate <=> Indoleglycerol phosphate. 1-(2-Carboxyphenylamino)-1-deoxy-D-ribulose 5-phosphate <=> Indoleglycerol phosphate + CO2 + H2O (R03508, EC 4.1.1.48). Catalysed by indole-3-glycerol phosphate synthase: JY651_00140.
- 3-Methyl-2-oxobutanoic acid <=> 2-Dehydropantoate. 5,10-Methylenetetrahydrofolate + 3-Methyl-2-oxobutanoic acid + H2O <=> Tetrahydrofolate + 2-Dehydropantoate (R01226, EC 2.1.2.11). Catalysed by 3-methyl-2-oxobutanoate hydroxymethyltransferase: panB (JY651_28290).
- L-Aspartate <=> beta-Alanine. L-Aspartate <=> beta-Alanine + CO2 (R00489, EC 4.1.1.11). Catalysed by aspartate 1-decarboxylase: JY651_45890.
- beta-Carotene <=> Echinenone. beta-Carotene + 2 Reduced acceptor + 2 Oxygen <=> Echinenone + 2 Acceptor + 3 H2O (R05345, EC 1.14.99.63). Catalysed by beta-carotene/zeaxanthin 4-ketolase: JY651_00260.
- Echinenone <=> Canthaxanthin. Echinenone + 2 Reduced acceptor + 2 Oxygen <=> Canthaxanthin + 2 Acceptor + 3 H2O (R07563, EC 1.14.99.63). Catalysed by beta-carotene/zeaxanthin 4-ketolase: JY651_00260.
- Prephenate <=> Phenylpyruvate. Prephenate <=> Phenylpyruvate + H2O + CO2 (R01373, EC 4.2.1.51). Catalysed by prephenate dehydratase: pheA (JY651_19790).
- dTDP-3-amino-3,6-dideoxy-D-glucose <=> dTDP-D-mycaminose. dTDP-3-amino-3,6-dideoxy-D-glucose + 2 S-Adenosyl-L-methionine <=> dTDP-D-mycaminose + 2 S-Adenosyl-L-homocysteine + 2 H+ (R06439, EC 2.1.1.235). Catalysed by dTDP-3-amino-3,6-dideoxy-alpha-D-glucopyranose N,N-dimethyltransferase: JY651_27515.
- L-Arogenate <=> L-Phenylalanine. L-Arogenate <=> L-Phenylalanine + H2O + CO2 (R00691, EC 4.2.1.51). Catalysed by prephenate dehydratase: pheA.
- L-Histidine => Hercynine. L-Histidine + 3 S-Adenosyl-L-methionine + H+ <=> Hercynine + 3 S-Adenosyl-L-homocysteine (R01169, EC 2.1.1.44). Catalysed by L-histidine Nalpha-methyltransferase: egtD (JY651_41065).
- gamma-L-Glutamyl-L-cysteine + Hercynine => gamma-L-Glutamyl-S-(hercyn-2-yl)-L-cysteine S-oxide. Hercynine + gamma-L-Glutamyl-L-cysteine + Oxygen <=> gamma-L-Glutamyl-S-(hercyn-2-yl)-L-cysteine S-oxide + H2O (R11013, EC 1.14.99.50). Catalysed by gamma-glutamyl hercynylcysteine S-oxide synthase: egtB (JY651_41070).
- trans,trans-Farnesyl diphosphate <=> di-trans,poly-cis-Undecaprenyl diphosphate. trans,trans-Farnesyl diphosphate + 8 Isopentenyl diphosphate <=> di-trans,poly-cis-Undecaprenyl diphosphate + 8 Diphosphate (R06447, EC 2.5.1.31). Catalysed by undecaprenyl diphosphate synthase: JY651_24695.
- Acyl-carrier protein + Malonyl-CoA <=> Malonyl-[acyl-carrier protein]. Malonyl-CoA + Acyl-carrier protein <=> CoA + Malonyl-[acyl-carrier protein] (R01626, EC 2.3.1.39). Catalysed by [acyl-carrier-protein] S-malonyltransferase: fabD (JY651_08255).
- Ultra-long-chain mono-unsaturated trans-2-enoyl-[acyl-carrier protein] <=> Ultra-long-chain mono-unsaturated acyl-[acyl-carrier protein]. Ultra-long-chain mono-unsaturated acyl-[acyl-carrier protein] + NAD+ <=> Ultra-long-chain mono-unsaturated trans-2-enoyl-[acyl-carrier protein] + NADH + H+ (R13269, EC 1.3.1.118). Catalysed by meromycolic acid enoyl-[acyl-carrier protein] reductase: fabI (JY651_00355).
